Butanoate metabolism in Streptococcus mutans A9
Subsystem of AGORA2 Streptococcus mutans A9, a genome-scale metabolic model of Streptococcus mutans A9, version 2.01. It holds 4 reactions and 8 genes.

- (S)-2-Acetolactate + H+ => (R)-Acetoin + CO2 in the cytosol. acetolactate decarboxylase (EC 4.1.1.5), encoded by budA or SMU54_RS04210.
- (R)-Acetoin + CoA + NAD+ <=> Acetaldehyde + Acetyl-CoA + H+ + NADH in the cytosol. acetoin dehydrogenase complex (EC 2.3.1.190), encoded by SMU54_RS00660 and SMU54_RS00665 and SMU54_RS00130 and SMU54_RS01025.
- R R 2 3 Butanediol + NAD+ <=> (R)-Acetoin + H+ + NADH in the cytosol. R R butanediol dehydrogenase (EC 1.1.1.4), encoded by SMU54_RS00445.
- H2O + NAD+ + Succinic semialdehyde <=> 2 H+ + NADH + Succinate in the cytosol. succinate-semialdehyde dehydrogenase (NAD), reversible (EC 1.2.1.16, 1.2.1.24), encoded by SMU54_RS04495.

Genes: budA, SMU54_RS04210, SMU54_RS00660, SMU54_RS00665, SMU54_RS00130, SMU54_RS01025, SMU54_RS00445, SMU54_RS04495